Pyruvate metabolism in Treponema pallidum subsp. pallidum str. Nichols
Subsystem of 243276.9 (emmamglass/PATHGENN), a genome-scale metabolic model of Treponema pallidum subsp. pallidum str. Nichols. It holds 4 reactions and 5 genes.
The model file names no subsystems; reactions are grouped by the subsystem or pathway that their identifiers have in BiGG, VMH, KEGG or MetaCyc, so a group may be only a fragment of its pathway.
Identifiers like tphg:FUT81_05590 are KEGG genes, often of other species, which seem to stand in for this genome's matching genes.

1. Glyoxalase Ii (rxn33079_c), EC 3.1.2.6
   (R)-S-Lactoylglutathione + H2O <-> GSH + H+ + D-Lactate  (cytosol)
   Genes: tphg:FUT81_05590

2. D-Lactate Dehydrogenase (rxn34235_c), EC 1.1.1.28
   D-Lactate + NAD <-> NADH + Pyruvate + H+  (cytosol)
   Genes: tpa:TP_0037

3. Ppdk (rxn20655_c), EC 2.7.9.1
   ATP + Phosphate + Pyruvate -> PPi + AMP + Phosphoenolpyruvate + 2 H+  (cytosol)
   Genes: tpa:TP_0746

4. Oxaloacetate Carboxy-Lyase (Pyruvate-Forming) (rxn00162_c), EC 1.1.1.38, 1.1.1.40, 4.1.1.112
   Oxaloacetate + H+ -> CO2 + Pyruvate  (cytosol)
   Genes: tpa:TP_0055 or tpa:TP_0056